A KEGG organism pathway
Organism: Sturnus vulgaris (common starling) (Eukaryotes > Animals > Birds > Passeriformes) (part 1 of 14)
Projected from a reference pathway through KEGG orthologs, so not all of it need apply to this organism.

Reaction sequence 1
1) Acetyl-[acyl-carrier protein] + Malonyl-[acyl-carrier protein] <=> Acetoacetyl-[acp]. Acetyl-[acyl-carrier protein] + Malonyl-[acyl-carrier protein] <=> Acetoacetyl-[acp] + CO2 + Acyl-carrier protein (R04355, EC 2.3.1.179, 2.3.1.85). Catalysed by fatty acid synthase, animal type: FASN (106859919); 3-oxoacyl-[acyl-carrier-protein] synthase II: OXSM (106859787).
2) Acetoacetyl-[acp] <=> (3R)-3-Hydroxybutanoyl-[acyl-carrier protein]. (3R)-3-Hydroxybutanoyl-[acyl-carrier protein] + NADP+ <=> Acetoacetyl-[acp] + NADPH + H+ (R04533, EC 2.3.1.85, 1.1.1.-). Catalysed by fatty acid synthase, animal type: FASN; carbonyl reductase 4 / 3-oxoacyl-[acyl-carrier protein] reductase beta subunit: CBR4 (106854535).
3) (3R)-3-Hydroxybutanoyl-[acyl-carrier protein] <=> But-2-enoyl-[acyl-carrier protein]. (3R)-3-Hydroxybutanoyl-[acyl-carrier protein] <=> But-2-enoyl-[acyl-carrier protein] + H2O (R04428, EC 2.3.1.85). Catalysed by fatty acid synthase, animal type: FASN.
4) But-2-enoyl-[acyl-carrier protein] <=> Butyryl-[acp]. Butyryl-[acp] + NADP+ <=> But-2-enoyl-[acyl-carrier protein] + NADPH + H+ (R04430, EC 2.3.1.85, 1.3.1.-). Catalysed by fatty acid synthase, animal type: FASN; mitochondrial enoyl-[acyl-carrier protein] reductase / trans-2-enoyl-CoA reductase: MECR (106859998).
5) Butyryl-[acp] + Malonyl-[acyl-carrier protein] <=> 3-Oxohexanoyl-[acp]. Butyryl-[acp] + Malonyl-[acyl-carrier protein] <=> 3-Oxohexanoyl-[acp] + CO2 + Acyl-carrier protein (R04952, EC 2.3.1.179, 2.3.1.85). Catalysed by fatty acid synthase, animal type: FASN; 3-oxoacyl-[acyl-carrier-protein] synthase II: OXSM.
6) 3-Oxohexanoyl-[acp] <=> (3R)-3-Hydroxyhexanoyl-[acyl-carrier protein]. (3R)-3-Hydroxyhexanoyl-[acyl-carrier protein] + NADP+ <=> 3-Oxohexanoyl-[acp] + NADPH + H+ (R04953, EC 2.3.1.85, 1.1.1.-). Catalysed by fatty acid synthase, animal type: FASN; carbonyl reductase 4 / 3-oxoacyl-[acyl-carrier protein] reductase beta subunit: CBR4.
7) (3R)-3-Hydroxyhexanoyl-[acyl-carrier protein] <=> trans-Hex-2-enoyl-[acp]. (3R)-3-Hydroxyhexanoyl-[acyl-carrier protein] <=> trans-Hex-2-enoyl-[acp] + H2O (R04954, EC 2.3.1.85). Catalysed by fatty acid synthase, animal type: FASN.
8) trans-Hex-2-enoyl-[acp] <=> Hexanoyl-[acp]. Hexanoyl-[acp] + NADP+ <=> trans-Hex-2-enoyl-[acp] + NADPH + H+ (R04956, EC 2.3.1.85, 1.3.1.-). Catalysed by fatty acid synthase, animal type: FASN; mitochondrial enoyl-[acyl-carrier protein] reductase / trans-2-enoyl-CoA reductase: MECR.
9) Hexanoyl-[acp] + Malonyl-[acyl-carrier protein] <=> 3-Oxooctanoyl-[acp]. Hexanoyl-[acp] + Malonyl-[acyl-carrier protein] <=> 3-Oxooctanoyl-[acp] + CO2 + Acyl-carrier protein (R04957, EC 2.3.1.179, 2.3.1.85). Catalysed by fatty acid synthase, animal type: FASN; 3-oxoacyl-[acyl-carrier-protein] synthase II: OXSM.
10) 3-Oxooctanoyl-[acp] <=> (3R)-3-Hydroxyoctanoyl-[acyl-carrier protein]. (3R)-3-Hydroxyoctanoyl-[acyl-carrier protein] + NADP+ <=> 3-Oxooctanoyl-[acp] + NADPH + H+ (R04536, EC 2.3.1.85, 1.1.1.-). Catalysed by fatty acid synthase, animal type: FASN; carbonyl reductase 4 / 3-oxoacyl-[acyl-carrier protein] reductase beta subunit: CBR4.
11) (3R)-3-Hydroxyoctanoyl-[acyl-carrier protein] <=> trans-Oct-2-enoyl-[acp]. (3R)-3-Hydroxyoctanoyl-[acyl-carrier protein] <=> trans-Oct-2-enoyl-[acp] + H2O (R04537, EC 2.3.1.85). Catalysed by fatty acid synthase, animal type: FASN.
12) trans-Oct-2-enoyl-[acp] <=> Octanoyl-[acp]. Octanoyl-[acp] + NADP+ <=> trans-Oct-2-enoyl-[acp] + NADPH + H+ (R04959, EC 2.3.1.85, 1.3.1.-). Catalysed by fatty acid synthase, animal type: FASN; mitochondrial enoyl-[acyl-carrier protein] reductase / trans-2-enoyl-CoA reductase: MECR.
13) Octanoyl-[acp] + Malonyl-[acyl-carrier protein] <=> 3-Oxodecanoyl-[acp]. Octanoyl-[acp] + Malonyl-[acyl-carrier protein] <=> 3-Oxodecanoyl-[acp] + CO2 + Acyl-carrier protein (R04960, EC 2.3.1.179, 2.3.1.85). Catalysed by fatty acid synthase, animal type: FASN; 3-oxoacyl-[acyl-carrier-protein] synthase II: OXSM.
14) 3-Oxodecanoyl-[acp] <=> (3R)-3-Hydroxydecanoyl-[acyl-carrier protein]. (3R)-3-Hydroxydecanoyl-[acyl-carrier protein] + NADP+ <=> 3-Oxodecanoyl-[acp] + NADPH (R04534, EC 2.3.1.85, 1.1.1.-). Catalysed by fatty acid synthase, animal type: FASN; carbonyl reductase 4 / 3-oxoacyl-[acyl-carrier protein] reductase beta subunit: CBR4.
15) (3R)-3-Hydroxydecanoyl-[acyl-carrier protein] <=> trans-Dec-2-enoyl-[acp]. (3R)-3-Hydroxydecanoyl-[acyl-carrier protein] <=> trans-Dec-2-enoyl-[acp] + H2O (R04535, EC 2.3.1.85). Catalysed by fatty acid synthase, animal type: FASN.
16) trans-Dec-2-enoyl-[acp] <=> Decanoyl-[acp]. Decanoyl-[acp] + NADP+ <=> trans-Dec-2-enoyl-[acp] + NADPH + H+ (R04962, EC 2.3.1.85, 1.3.1.-). Catalysed by fatty acid synthase, animal type: FASN; mitochondrial enoyl-[acyl-carrier protein] reductase / trans-2-enoyl-CoA reductase: MECR.
17) Decanoyl-[acp] + Malonyl-[acyl-carrier protein] <=> 3-Oxododecanoyl-[acp]. Decanoyl-[acp] + Malonyl-[acyl-carrier protein] <=> 3-Oxododecanoyl-[acp] + CO2 + Acyl-carrier protein (R04963, EC 2.3.1.179, 2.3.1.85). Catalysed by fatty acid synthase, animal type: FASN; 3-oxoacyl-[acyl-carrier-protein] synthase II: OXSM.
18) 3-Oxododecanoyl-[acp] <=> (3R)-3-Hydroxydodecanoyl-[acyl-carrier protein]. (3R)-3-Hydroxydodecanoyl-[acyl-carrier protein] + NADP+ <=> 3-Oxododecanoyl-[acp] + NADPH + H+ (R04964, EC 2.3.1.85, 1.1.1.-). Catalysed by fatty acid synthase, animal type: FASN; carbonyl reductase 4 / 3-oxoacyl-[acyl-carrier protein] reductase beta subunit: CBR4.
19) (3R)-3-Hydroxydodecanoyl-[acyl-carrier protein] <=> trans-Dodec-2-enoyl-[acp]. (3R)-3-Hydroxydodecanoyl-[acyl-carrier protein] <=> trans-Dodec-2-enoyl-[acp] + H2O (R04965, EC 2.3.1.85). Catalysed by fatty acid synthase, animal type: FASN.
20) trans-Dodec-2-enoyl-[acp] <=> Dodecanoyl-[acyl-carrier protein]. Dodecanoyl-[acyl-carrier protein] + NADP+ <=> trans-Dodec-2-enoyl-[acp] + NADPH + H+ (R04725, EC 2.3.1.85, 1.3.1.-). Catalysed by fatty acid synthase, animal type: FASN; mitochondrial enoyl-[acyl-carrier protein] reductase / trans-2-enoyl-CoA reductase: MECR.
21) Dodecanoyl-[acyl-carrier protein] + Malonyl-[acyl-carrier protein] <=> 3-Oxotetradecanoyl-[acp]. Dodecanoyl-[acyl-carrier protein] + Malonyl-[acyl-carrier protein] <=> 3-Oxotetradecanoyl-[acp] + CO2 + Acyl-carrier protein (R04726, EC 2.3.1.179, 2.3.1.85). Catalysed by fatty acid synthase, animal type: FASN; 3-oxoacyl-[acyl-carrier-protein] synthase II: OXSM.
22) 3-Oxotetradecanoyl-[acp] <=> (3R)-3-Hydroxytetradecanoyl-[acyl-carrier protein]. (3R)-3-Hydroxytetradecanoyl-[acyl-carrier protein] + NADP+ <=> 3-Oxotetradecanoyl-[acp] + NADPH + H+ (R04566, EC 2.3.1.85, 1.1.1.-). Catalysed by fatty acid synthase, animal type: FASN; carbonyl reductase 4 / 3-oxoacyl-[acyl-carrier protein] reductase beta subunit: CBR4.
23) (3R)-3-Hydroxytetradecanoyl-[acyl-carrier protein] <=> trans-Tetradec-2-enoyl-[acp]. (3R)-3-Hydroxytetradecanoyl-[acyl-carrier protein] <=> trans-Tetradec-2-enoyl-[acp] + H2O (R04568, EC 2.3.1.85). Catalysed by fatty acid synthase, animal type: FASN.
24) trans-Tetradec-2-enoyl-[acp] <=> Tetradecanoyl-[acp]. Tetradecanoyl-[acp] + NADP+ <=> trans-Tetradec-2-enoyl-[acp] + NADPH + H+ (R04967, EC 2.3.1.85, 1.3.1.-). Catalysed by fatty acid synthase, animal type: FASN; mitochondrial enoyl-[acyl-carrier protein] reductase / trans-2-enoyl-CoA reductase: MECR.
25) Tetradecanoyl-[acp] + Malonyl-[acyl-carrier protein] <=> 3-Oxohexadecanoyl-[acp]. Tetradecanoyl-[acp] + Malonyl-[acyl-carrier protein] <=> 3-Oxohexadecanoyl-[acp] + CO2 + Acyl-carrier protein (R04968, EC 2.3.1.179, 2.3.1.85). Catalysed by fatty acid synthase, animal type: FASN; 3-oxoacyl-[acyl-carrier-protein] synthase II: OXSM.
26) 3-Oxohexadecanoyl-[acp] <=> (3R)-3-Hydroxypalmitoyl-[acyl-carrier protein]. (3R)-3-Hydroxypalmitoyl-[acyl-carrier protein] + NADP+ <=> 3-Oxohexadecanoyl-[acp] + NADPH + H+ (R04543, EC 2.3.1.85, 1.1.1.-). Catalysed by fatty acid synthase, animal type: FASN; carbonyl reductase 4 / 3-oxoacyl-[acyl-carrier protein] reductase beta subunit: CBR4.
27) (3R)-3-Hydroxypalmitoyl-[acyl-carrier protein] <=> trans-Hexadec-2-enoyl-[acp]. (3R)-3-Hydroxypalmitoyl-[acyl-carrier protein] <=> trans-Hexadec-2-enoyl-[acp] + H2O (R04544, EC 2.3.1.85). Catalysed by fatty acid synthase, animal type: FASN.
28) trans-Hexadec-2-enoyl-[acp] <=> Hexadecanoyl-[acp]. Hexadecanoyl-[acp] + NADP+ <=> trans-Hexadec-2-enoyl-[acp] + NADPH + H+ (R04970, EC 2.3.1.85, 1.3.1.-). Catalysed by fatty acid synthase, animal type: FASN; mitochondrial enoyl-[acyl-carrier protein] reductase / trans-2-enoyl-CoA reductase: MECR.

Reaction sequence 2
1) Palmitoyl-CoA <=> trans-Hexadec-2-enoyl-CoA. Palmitoyl-CoA + FAD <=> trans-Hexadec-2-enoyl-CoA + FADH2 (R01279, EC 1.3.3.6, 1.3.8.7, 1.3.8.8, 1.3.8.9). Catalysed by acyl-CoA oxidase: ACOX1 (106860991), ACOX3 (106865312); acyl-CoA dehydrogenase: ACADM (106863188); long-chain-acyl-CoA dehydrogenase: ACADL (106856565); very long chain acyl-CoA dehydrogenase: ACADVL (106864280).
2) trans-Hexadec-2-enoyl-CoA <=> (S)-3-Hydroxyhexadecanoyl-CoA. (S)-3-Hydroxyhexadecanoyl-CoA <=> trans-Hexadec-2-enoyl-CoA + H2O (R04738, EC 4.2.1.17). Catalysed by enoyl-CoA hydratase: ECHS1 (106856737); enoyl-CoA hydratase / 3-hydroxyacyl-CoA dehydrogenase / 3,2-trans-enoyl-CoA isomerase: EHHADH (106849693); enoyl-CoA hydratase / long-chain 3-hydroxyacyl-CoA dehydrogenase: HADHA (106860387).
3) (S)-3-Hydroxyhexadecanoyl-CoA <=> 3-Oxopalmitoyl-CoA. (S)-3-Hydroxyhexadecanoyl-CoA + NAD+ <=> 3-Oxopalmitoyl-CoA + NADH + H+ (R04737, EC 1.1.1.211, 1.1.1.35). Catalysed by 3-hydroxyacyl-CoA dehydrogenase: HADH (106854402); enoyl-CoA hydratase / 3-hydroxyacyl-CoA dehydrogenase / 3,2-trans-enoyl-CoA isomerase: EHHADH; enoyl-CoA hydratase / long-chain 3-hydroxyacyl-CoA dehydrogenase: HADHA.
4) 3-Oxopalmitoyl-CoA <=> Tetradecanoyl-CoA + Acetyl-CoA. Tetradecanoyl-CoA + Acetyl-CoA <=> CoA + 3-Oxopalmitoyl-CoA (R03991, EC 2.3.1.16). Catalysed by acetyl-CoA acyltransferase 2: ACAA2 (106865053); acetyl-CoA acyltransferase: HADHB (106860388); acetyl-CoA acyltransferase 1: ACAA1 (106851628).
5) Tetradecanoyl-CoA <=> trans-Tetradec-2-enoyl-CoA. Tetradecanoyl-CoA + FAD <=> trans-Tetradec-2-enoyl-CoA + FADH2 (R03990, EC 1.3.3.6, 1.3.8.7, 1.3.8.8, 1.3.8.9). Catalysed by acyl-CoA oxidase: ACOX1, ACOX3; acyl-CoA dehydrogenase: ACADM; long-chain-acyl-CoA dehydrogenase: ACADL; very long chain acyl-CoA dehydrogenase: ACADVL.
6) trans-Tetradec-2-enoyl-CoA <=> (S)-3-Hydroxytetradecanoyl-CoA. (S)-3-Hydroxytetradecanoyl-CoA <=> trans-Tetradec-2-enoyl-CoA + H2O (R04740, EC 4.2.1.17). Catalysed by enoyl-CoA hydratase: ECHS1; enoyl-CoA hydratase / 3-hydroxyacyl-CoA dehydrogenase / 3,2-trans-enoyl-CoA isomerase: EHHADH; enoyl-CoA hydratase / long-chain 3-hydroxyacyl-CoA dehydrogenase: HADHA.
7) (S)-3-Hydroxytetradecanoyl-CoA <=> 3-Oxotetradecanoyl-CoA. (S)-3-Hydroxytetradecanoyl-CoA + NAD+ <=> 3-Oxotetradecanoyl-CoA + NADH (R04739, EC 1.1.1.211, 1.1.1.35). Catalysed by 3-hydroxyacyl-CoA dehydrogenase: HADH; enoyl-CoA hydratase / 3-hydroxyacyl-CoA dehydrogenase / 3,2-trans-enoyl-CoA isomerase: EHHADH; enoyl-CoA hydratase / long-chain 3-hydroxyacyl-CoA dehydrogenase: HADHA.
8) 3-Oxotetradecanoyl-CoA <=> Lauroyl-CoA + Acetyl-CoA. Lauroyl-CoA + Acetyl-CoA <=> CoA + 3-Oxotetradecanoyl-CoA (R03858, EC 2.3.1.16). Catalysed by acetyl-CoA acyltransferase 2: ACAA2; acetyl-CoA acyltransferase: HADHB; acetyl-CoA acyltransferase 1: ACAA1.
9) Lauroyl-CoA <=> 2-trans-Dodecenoyl-CoA. Lauroyl-CoA + FAD <=> 2-trans-Dodecenoyl-CoA + FADH2 (R03857, EC 1.3.3.6, 1.3.8.7, 1.3.8.8). Catalysed by acyl-CoA oxidase: ACOX1, ACOX3; acyl-CoA dehydrogenase: ACADM; long-chain-acyl-CoA dehydrogenase: ACADL.
10) 2-trans-Dodecenoyl-CoA <=> (S)-3-Hydroxydodecanoyl-CoA. (S)-3-Hydroxydodecanoyl-CoA <=> 2-trans-Dodecenoyl-CoA + H2O (R04170, EC 4.2.1.17). Catalysed by enoyl-CoA hydratase: ECHS1; enoyl-CoA hydratase / 3-hydroxyacyl-CoA dehydrogenase / 3,2-trans-enoyl-CoA isomerase: EHHADH; enoyl-CoA hydratase / long-chain 3-hydroxyacyl-CoA dehydrogenase: HADHA.
11) (S)-3-Hydroxydodecanoyl-CoA <=> 3-Oxododecanoyl-CoA. (S)-3-Hydroxydodecanoyl-CoA + NAD+ <=> 3-Oxododecanoyl-CoA + NADH + H+ (R04741, EC 1.1.1.211, 1.1.1.35). Catalysed by 3-hydroxyacyl-CoA dehydrogenase: HADH; enoyl-CoA hydratase / 3-hydroxyacyl-CoA dehydrogenase / 3,2-trans-enoyl-CoA isomerase: EHHADH; enoyl-CoA hydratase / long-chain 3-hydroxyacyl-CoA dehydrogenase: HADHA.
12) 3-Oxododecanoyl-CoA <=> Decanoyl-CoA + Acetyl-CoA. Decanoyl-CoA + Acetyl-CoA <=> CoA + 3-Oxododecanoyl-CoA (R04742, EC 2.3.1.16). Catalysed by acetyl-CoA acyltransferase 2: ACAA2; acetyl-CoA acyltransferase: HADHB; acetyl-CoA acyltransferase 1: ACAA1.
13) Decanoyl-CoA <=> trans-Dec-2-enoyl-CoA. Decanoyl-CoA + FAD <=> trans-Dec-2-enoyl-CoA + FADH2 (R04754, EC 1.3.3.6, 1.3.8.7, 1.3.8.8). Catalysed by acyl-CoA oxidase: ACOX1, ACOX3; acyl-CoA dehydrogenase: ACADM; long-chain-acyl-CoA dehydrogenase: ACADL.
14) trans-Dec-2-enoyl-CoA <=> (S)-Hydroxydecanoyl-CoA. (S)-Hydroxydecanoyl-CoA <=> trans-Dec-2-enoyl-CoA + H2O (R04744, EC 4.2.1.17). Catalysed by enoyl-CoA hydratase: ECHS1; enoyl-CoA hydratase / 3-hydroxyacyl-CoA dehydrogenase / 3,2-trans-enoyl-CoA isomerase: EHHADH; enoyl-CoA hydratase / long-chain 3-hydroxyacyl-CoA dehydrogenase: HADHA.
15) (S)-Hydroxydecanoyl-CoA <=> 3-Oxodecanoyl-CoA. (S)-Hydroxydecanoyl-CoA + NAD+ <=> 3-Oxodecanoyl-CoA + NADH + H+ (R04743, EC 1.1.1.211, 1.1.1.35). Catalysed by 3-hydroxyacyl-CoA dehydrogenase: HADH; enoyl-CoA hydratase / 3-hydroxyacyl-CoA dehydrogenase / 3,2-trans-enoyl-CoA isomerase: EHHADH; enoyl-CoA hydratase / long-chain 3-hydroxyacyl-CoA dehydrogenase: HADHA.
16) 3-Oxodecanoyl-CoA <=> Octanoyl-CoA + Acetyl-CoA. Octanoyl-CoA + Acetyl-CoA <=> CoA + 3-Oxodecanoyl-CoA (R03778, EC 2.3.1.16). Catalysed by acetyl-CoA acyltransferase 2: ACAA2; acetyl-CoA acyltransferase: HADHB; acetyl-CoA acyltransferase 1: ACAA1.
17) Octanoyl-CoA <=> trans-Oct-2-enoyl-CoA. Octanoyl-CoA + FAD <=> trans-Oct-2-enoyl-CoA + FADH2 (R03777, EC 1.3.3.6, 1.3.8.7, 1.3.8.8). Catalysed by acyl-CoA oxidase: ACOX1, ACOX3; acyl-CoA dehydrogenase: ACADM; long-chain-acyl-CoA dehydrogenase: ACADL.
18) trans-Oct-2-enoyl-CoA <=> (S)-3-Hydroxyoctanoyl-CoA. (S)-3-Hydroxyoctanoyl-CoA <=> trans-Oct-2-enoyl-CoA + H2O (R04746, EC 4.2.1.17). Catalysed by enoyl-CoA hydratase: ECHS1; enoyl-CoA hydratase / 3-hydroxyacyl-CoA dehydrogenase / 3,2-trans-enoyl-CoA isomerase: EHHADH; enoyl-CoA hydratase / long-chain 3-hydroxyacyl-CoA dehydrogenase: HADHA.
19) (S)-3-Hydroxyoctanoyl-CoA <=> 3-Oxooctanoyl-CoA. (S)-3-Hydroxyoctanoyl-CoA + NAD+ <=> 3-Oxooctanoyl-CoA + NADH + H+ (R04745, EC 1.1.1.211, 1.1.1.35). Catalysed by 3-hydroxyacyl-CoA dehydrogenase: HADH; enoyl-CoA hydratase / 3-hydroxyacyl-CoA dehydrogenase / 3,2-trans-enoyl-CoA isomerase: EHHADH; enoyl-CoA hydratase / long-chain 3-hydroxyacyl-CoA dehydrogenase: HADHA.
20) 3-Oxooctanoyl-CoA <=> Hexanoyl-CoA + Acetyl-CoA. Hexanoyl-CoA + Acetyl-CoA <=> CoA + 3-Oxooctanoyl-CoA (R04747, EC 2.3.1.16). Catalysed by acetyl-CoA acyltransferase 2: ACAA2; acetyl-CoA acyltransferase: HADHB; acetyl-CoA acyltransferase 1: ACAA1.
21) Hexanoyl-CoA <=> trans-Hex-2-enoyl-CoA. Hexanoyl-CoA + FAD <=> trans-Hex-2-enoyl-CoA + FADH2 (R04751, EC 1.3.3.6, 1.3.8.1, 1.3.8.5, 1.3.8.7, 1.3.8.8). Catalysed by acyl-CoA oxidase: ACOX1, ACOX3; butyryl-CoA dehydrogenase: ACADS (106864910); acyl-CoA dehydrogenase: ACADM; long-chain-acyl-CoA dehydrogenase: ACADL; short-chain 2-methylacyl-CoA dehydrogenase: ACADSB (106855176).
22) trans-Hex-2-enoyl-CoA <=> (S)-Hydroxyhexanoyl-CoA. (S)-Hydroxyhexanoyl-CoA <=> trans-Hex-2-enoyl-CoA + H2O (R04749, EC 4.2.1.17). Catalysed by enoyl-CoA hydratase: ECHS1; enoyl-CoA hydratase / 3-hydroxyacyl-CoA dehydrogenase / 3,2-trans-enoyl-CoA isomerase: EHHADH; enoyl-CoA hydratase / long-chain 3-hydroxyacyl-CoA dehydrogenase: HADHA.
23) (S)-Hydroxyhexanoyl-CoA <=> 3-Oxohexanoyl-CoA. (S)-Hydroxyhexanoyl-CoA + NAD+ <=> 3-Oxohexanoyl-CoA + NADH + H+ (R04748, EC 1.1.1.211, 1.1.1.35). Catalysed by 3-hydroxyacyl-CoA dehydrogenase: HADH; enoyl-CoA hydratase / 3-hydroxyacyl-CoA dehydrogenase / 3,2-trans-enoyl-CoA isomerase: EHHADH; enoyl-CoA hydratase / long-chain 3-hydroxyacyl-CoA dehydrogenase: HADHA.
24) 3-Oxohexanoyl-CoA <=> Butanoyl-CoA + Acetyl-CoA. Acetyl-CoA + Butanoyl-CoA <=> CoA + 3-Oxohexanoyl-CoA (R01177, EC 2.3.1.16, 2.3.1.9). Catalysed by acetyl-CoA C-acetyltransferase: ACAT2 (106851881), ACAT1 (106854022); acetyl-CoA acyltransferase 2: ACAA2; acetyl-CoA acyltransferase: HADHB; acetyl-CoA acyltransferase 1: ACAA1.
25) Butanoyl-CoA <=> Crotonoyl-CoA. Butanoyl-CoA + FAD <=> FADH2 + Crotonoyl-CoA (R01175, EC 1.3.3.6, 1.3.8.1, 1.3.8.7). Catalysed by acyl-CoA oxidase: ACOX1, ACOX3; butyryl-CoA dehydrogenase: ACADS; acyl-CoA dehydrogenase: ACADM; short-chain 2-methylacyl-CoA dehydrogenase: ACADSB.
26) Crotonoyl-CoA <=> (S)-3-Hydroxybutanoyl-CoA. (S)-3-Hydroxybutanoyl-CoA <=> Crotonoyl-CoA + H2O (R03026, EC 4.2.1.17). Catalysed by enoyl-CoA hydratase: ECHS1; enoyl-CoA hydratase / 3-hydroxyacyl-CoA dehydrogenase / 3,2-trans-enoyl-CoA isomerase: EHHADH; enoyl-CoA hydratase / long-chain 3-hydroxyacyl-CoA dehydrogenase: HADHA.
27) (S)-3-Hydroxybutanoyl-CoA <=> Acetoacetyl-CoA. (S)-3-Hydroxybutanoyl-CoA + NAD+ <=> Acetoacetyl-CoA + NADH + H+ (R01975, EC 1.1.1.35). Catalysed by 3-hydroxyacyl-CoA dehydrogenase: HADH; enoyl-CoA hydratase / 3-hydroxyacyl-CoA dehydrogenase / 3,2-trans-enoyl-CoA isomerase: EHHADH.
28) Acetoacetyl-CoA <=> Acetyl-CoA. 2 Acetyl-CoA <=> CoA + Acetoacetyl-CoA (R00238, EC 2.3.1.16, 2.3.1.9). Catalysed by acetyl-CoA C-acetyltransferase: ACAT2, ACAT1; acetyl-CoA acyltransferase 2: ACAA2; acetyl-CoA acyltransferase: HADHB; acetyl-CoA acyltransferase 1: ACAA1.

Reaction sequence 3
1) Acyl-CoA + Acetyl-CoA => 3-Oxoacyl-CoA. Acyl-CoA + Acetyl-CoA <=> CoA + 3-Oxoacyl-CoA (R00391, EC 2.3.1.16). Catalysed by acetyl-CoA acyltransferase 2: ACAA2; acetyl-CoA acyltransferase: HADHB.
2) 3-Oxoacyl-CoA => (3S)-3-Hydroxyacyl-CoA. (3S)-3-Hydroxyacyl-CoA + NAD+ <=> 3-Oxoacyl-CoA + NADH + H+ (R01778, EC 1.1.1.211, 1.1.1.35). Catalysed by 3-hydroxyacyl-CoA dehydrogenase: HADH; enoyl-CoA hydratase / long-chain 3-hydroxyacyl-CoA dehydrogenase: HADHA.
3) (3S)-3-Hydroxyacyl-CoA => trans-2,3-Dehydroacyl-CoA. (3S)-3-Hydroxyacyl-CoA <=> trans-2,3-Dehydroacyl-CoA + H2O (R02685, EC 4.2.1.17). Catalysed by enoyl-CoA hydratase: ECHS1; enoyl-CoA hydratase / long-chain 3-hydroxyacyl-CoA dehydrogenase: HADHA.
4) trans-2,3-Dehydroacyl-CoA => Acyl-CoA. Acyl-CoA + NADP+ <=> trans-2,3-Dehydroacyl-CoA + NADPH + H+ (R07162, EC 1.3.1.38). Catalysed by mitochondrial enoyl-[acyl-carrier protein] reductase / trans-2-enoyl-CoA reductase: MECR.
5) From the substrate of step 1: Butanoyl-CoA + Acetyl-CoA <=> 3-Oxohexanoyl-CoA. Reaction R01177 (ACAT2, ACAT1, ACAA2, HADHB, ACAA1), as in step 24 of reaction sequence 2.
6) 3-Oxohexanoyl-CoA <=> (S)-Hydroxyhexanoyl-CoA. Reaction R04748 (HADH, EHHADH, HADHA), as in step 23 of reaction sequence 2.
7) (S)-Hydroxyhexanoyl-CoA <=> trans-Hex-2-enoyl-CoA. Reaction R04749 (ECHS1, EHHADH, HADHA), as in step 22 of reaction sequence 2.
8) trans-Hex-2-enoyl-CoA <=> Hexanoyl-CoA. trans-Hex-2-enoyl-CoA + NADPH + H+ <=> Hexanoyl-CoA + NADP+ (R06985, EC 1.3.1.38). Catalysed by mitochondrial enoyl-[acyl-carrier protein] reductase / trans-2-enoyl-CoA reductase: MECR.
9) Hexanoyl-CoA + Acetyl-CoA <=> 3-Oxooctanoyl-CoA. Reaction R04747 (ACAA2, HADHB, ACAA1), as in step 20 of reaction sequence 2.
10) 3-Oxooctanoyl-CoA <=> (S)-3-Hydroxyoctanoyl-CoA. Reaction R04745 (HADH, EHHADH, HADHA), as in step 19 of reaction sequence 2.
11) (S)-3-Hydroxyoctanoyl-CoA <=> trans-Oct-2-enoyl-CoA. Reaction R04746 (ECHS1, EHHADH, HADHA), as in step 18 of reaction sequence 2.
12) trans-Oct-2-enoyl-CoA <=> Octanoyl-CoA. Octanoyl-CoA + NADP+ <=> trans-Oct-2-enoyl-CoA + NADPH + H+ (R03776, EC 1.3.1.38). Catalysed by mitochondrial enoyl-[acyl-carrier protein] reductase / trans-2-enoyl-CoA reductase: MECR.
13) Octanoyl-CoA + Acetyl-CoA <=> 3-Oxodecanoyl-CoA. Reaction R03778 (ACAA2, HADHB, ACAA1), as in step 16 of reaction sequence 2.
14) 3-Oxodecanoyl-CoA <=> (S)-Hydroxydecanoyl-CoA. Reaction R04743 (HADH, EHHADH, HADHA), as in step 15 of reaction sequence 2.
15) (S)-Hydroxydecanoyl-CoA <=> trans-Dec-2-enoyl-CoA. Reaction R04744 (ECHS1, EHHADH, HADHA), as in step 14 of reaction sequence 2.
16) trans-Dec-2-enoyl-CoA <=> Decanoyl-CoA. Decanoyl-CoA + NADP+ <=> trans-Dec-2-enoyl-CoA + NADPH + H+ (R04753, EC 1.3.1.38). Catalysed by mitochondrial enoyl-[acyl-carrier protein] reductase / trans-2-enoyl-CoA reductase: MECR.
17) Decanoyl-CoA + Acetyl-CoA <=> 3-Oxododecanoyl-CoA. Reaction R04742 (ACAA2, HADHB, ACAA1), as in step 12 of reaction sequence 2.
18) 3-Oxododecanoyl-CoA <=> (S)-3-Hydroxydodecanoyl-CoA. Reaction R04741 (HADH, EHHADH, HADHA), as in step 11 of reaction sequence 2.
19) (S)-3-Hydroxydodecanoyl-CoA <=> 2-trans-Dodecenoyl-CoA. Reaction R04170 (ECHS1, EHHADH, HADHA), as in step 10 of reaction sequence 2.
20) 2-trans-Dodecenoyl-CoA <=> Lauroyl-CoA. Lauroyl-CoA + NADP+ <=> 2-trans-Dodecenoyl-CoA + NADPH + H+ (R03856, EC 1.3.1.38). Catalysed by mitochondrial enoyl-[acyl-carrier protein] reductase / trans-2-enoyl-CoA reductase: MECR.
21) Lauroyl-CoA + Acetyl-CoA <=> 3-Oxotetradecanoyl-CoA. Reaction R03858 (ACAA2, HADHB, ACAA1), as in step 8 of reaction sequence 2.
22) 3-Oxotetradecanoyl-CoA <=> (S)-3-Hydroxytetradecanoyl-CoA. Reaction R04739 (HADH, EHHADH, HADHA), as in step 7 of reaction sequence 2.
23) (S)-3-Hydroxytetradecanoyl-CoA <=> trans-Tetradec-2-enoyl-CoA. Reaction R04740 (ECHS1, EHHADH, HADHA), as in step 6 of reaction sequence 2.
24) trans-Tetradec-2-enoyl-CoA <=> Tetradecanoyl-CoA. Tetradecanoyl-CoA + NADP+ <=> trans-Tetradec-2-enoyl-CoA + NADPH + H+ (R03989, EC 1.3.1.38). Catalysed by mitochondrial enoyl-[acyl-carrier protein] reductase / trans-2-enoyl-CoA reductase: MECR.
25) Tetradecanoyl-CoA + Acetyl-CoA <=> 3-Oxopalmitoyl-CoA. Reaction R03991 (ACAA2, HADHB, ACAA1), as in step 4 of reaction sequence 2.
26) 3-Oxopalmitoyl-CoA <=> (S)-3-Hydroxyhexadecanoyl-CoA. Reaction R04737 (HADH, EHHADH, HADHA), as in step 3 of reaction sequence 2.
27) (S)-3-Hydroxyhexadecanoyl-CoA <=> trans-Hexadec-2-enoyl-CoA. Reaction R04738 (ECHS1, EHHADH, HADHA), as in step 2 of reaction sequence 2.
28) trans-Hexadec-2-enoyl-CoA <=> Palmitoyl-CoA. Palmitoyl-CoA + NADP+ <=> trans-Hexadec-2-enoyl-CoA + NADPH + H+ (R01278, EC 1.3.1.38). Catalysed by mitochondrial enoyl-[acyl-carrier protein] reductase / trans-2-enoyl-CoA reductase: MECR.

Reaction sequence 4
1) trans,trans-Farnesyl diphosphate <=> Presqualene diphosphate. 2 trans,trans-Farnesyl diphosphate <=> Diphosphate + Presqualene diphosphate (R00702, EC 2.5.1.21). Catalysed by farnesyl-diphosphate farnesyltransferase: FDFT1 (106863202).
2) Presqualene diphosphate <=> Squalene. Presqualene diphosphate + NADPH + H+ <=> Diphosphate + Squalene + NADP+ (R02872, EC 2.5.1.21). Catalysed by farnesyl-diphosphate farnesyltransferase: FDFT1.
3) Squalene <=> (S)-2,3-Epoxysqualene. Squalene + Oxygen + [Reduced NADPH---hemoprotein reductase] <=> (S)-2,3-Epoxysqualene + [Oxidized NADPH---hemoprotein reductase] + H2O (R02874, EC 1.14.14.17). Catalysed by squalene monooxygenase: SQLE (106849516).
4) (S)-2,3-Epoxysqualene <=> Lanosterol (R03199, EC 5.4.99.7). Catalysed by lanosterol synthase: LSS (106862602).
5) Lanosterol <=> 4,4-Dimethyl-5alpha-cholesta-8,14,24-trien-3beta-ol. Lanosterol + 3 [Reduced NADPH---hemoprotein reductase] + 3 Oxygen <=> 4,4-Dimethyl-5alpha-cholesta-8,14,24-trien-3beta-ol + Formate + 3 [Oxidized NADPH---hemoprotein reductase] + 4 H2O (R05640, EC 1.14.14.154). Catalysed by sterol 14alpha-demethylase: CYP51A1 (106852781).
6) 4,4-Dimethyl-5alpha-cholesta-8,14,24-trien-3beta-ol <=> 14-Demethyllanosterol. 14-Demethyllanosterol + NADP+ <=> 4,4-Dimethyl-5alpha-cholesta-8,14,24-trien-3beta-ol + NADPH + H+ (R05639, EC 1.3.1.70). Catalysed by Delta14-sterol reductase (lamin-B receptor): LBR (106853922).
7) 14-Demethyllanosterol <=> 4alpha-Methylzymosterol-4-carboxylate. 14-Demethyllanosterol + 6 Ferrocytochrome b5 + 3 Oxygen + 6 H+ <=> 4alpha-Methylzymosterol-4-carboxylate + 6 Ferricytochrome b5 + 4 H2O (R07509, EC 1.14.18.9). Catalysed by methylsterol monooxygenase: MSMO1 (106854549).
8) 4alpha-Methylzymosterol-4-carboxylate <=> 3-Keto-4-methylzymosterol. 4alpha-Methylzymosterol-4-carboxylate + NADP+ <=> 3-Keto-4-methylzymosterol + NADPH + H+ + CO2 (R07494, EC 1.1.1.170). Catalysed by sterol-4alpha-carboxylate 3-dehydrogenase (decarboxylating): NSDHL (106863418).
9) 3-Keto-4-methylzymosterol <=> 4alpha-Methylzymosterol. 3-Keto-4-methylzymosterol + NADPH + H+ <=> 4alpha-Methylzymosterol + NADP+ (R07495, EC 1.1.1.270). Catalysed by 17beta-estradiol 17-dehydrogenase / 3beta-hydroxysteroid 3-dehydrogenase: HSD17B7 (106852300).
10) 4alpha-Methylzymosterol <=> 4alpha-Carboxy-5alpha-cholesta-8,24-dien-3beta-ol. 4alpha-Methylzymosterol + 6 Ferrocytochrome b5 + 3 Oxygen + 6 H+ <=> 4alpha-Carboxy-5alpha-cholesta-8,24-dien-3beta-ol + 6 Ferricytochrome b5 + 4 H2O (R12403, EC 1.14.18.9). Catalysed by methylsterol monooxygenase: MSMO1.
11) 4alpha-Carboxy-5alpha-cholesta-8,24-dien-3beta-ol <=> Zymosterone. 4alpha-Carboxy-5alpha-cholesta-8,24-dien-3beta-ol + NADP+ <=> Zymosterone + NADPH + H+ + CO2 (R12404, EC 1.1.1.170). Catalysed by sterol-4alpha-carboxylate 3-dehydrogenase (decarboxylating): NSDHL.
12) Zymosterone <=> Zymosterol. Zymosterone + NADPH + H+ <=> Zymosterol + NADP+ (R12405, EC 1.1.1.270). Catalysed by 17beta-estradiol 17-dehydrogenase / 3beta-hydroxysteroid 3-dehydrogenase: HSD17B7.
13) Zymosterol <=> 5alpha-Cholest-8-en-3beta-ol. Zymosterol + NADPH + H+ <=> 5alpha-Cholest-8-en-3beta-ol + NADP+ (R07498, EC 1.3.1.72). Catalysed by Delta24-sterol reductase: DHCR24 (106849753).
14) 5alpha-Cholest-8-en-3beta-ol <=> Lathosterol. Lathosterol <=> 5alpha-Cholest-8-en-3beta-ol (R03353, EC 5.3.3.5). Catalysed by cholestenol Delta-isomerase: EBP (106864519).
15) Lathosterol <=> 7-Dehydrocholesterol. Lathosterol + 2 Ferrocytochrome b5 + Oxygen + 2 H+ <=> 7-Dehydrocholesterol + 2 Ferricytochrome b5 + 2 H2O (R07215, EC 1.14.19.20). Catalysed by Delta7-sterol 5-desaturase: SC5D (106861823).
16) 7-Dehydrocholesterol <=> Cholesterol. Cholesterol + NAD+ <=> 7-Dehydrocholesterol + NADH + H+ (R01451, EC 1.3.1.21). Catalysed by 7-dehydrocholesterol reductase: DHCR7 (106854794). Alternatively: Cholesterol + NADP+ <=> 7-Dehydrocholesterol + NADPH + H+ (R01456, EC 1.3.1.21). Catalysed by 7-dehydrocholesterol reductase: DHCR7.

Reaction sequence 5
1) Dolichyl phosphate <=> N-Acetyl-D-glucosaminyldiphosphodolichol. UDP-N-acetyl-alpha-D-glucosamine + Dolichyl phosphate <=> UMP + N-Acetyl-D-glucosaminyldiphosphodolichol (R05969, EC 2.7.8.15). Catalysed by UDP-N-acetylglucosamine--dolichyl-phosphate N-acetylglucosaminephosphotransferase: DPAGT1 (106863951).
2) N-Acetyl-D-glucosaminyldiphosphodolichol <=> N,N'-Chitobiosyldiphosphodolichol. UDP-N-acetyl-D-glucosamine + N-Acetyl-D-glucosaminyldiphosphodolichol <=> UDP + N,N'-Chitobiosyldiphosphodolichol (R05970, EC 2.4.1.141). Catalysed by beta-1,4-N-acetylglucosaminyltransferase: ALG13 (106853675), 106853780; beta-1,4-N-acetylglucosaminyltransferase: ALG14 (106858129).
3) N,N'-Chitobiosyldiphosphodolichol <=> (GlcNAc)2 (Man)1 (PP-Dol)1. GDP-D-mannose + N,N'-Chitobiosyldiphosphodolichol <=> GDP + G00003 (R05972, EC 2.4.1.142). Catalysed by beta-1,4-mannosyltransferase: ALG1 (106860637).
4) (GlcNAc)2 (Man)1 (PP-Dol)1 <=> (GlcNAc)2 (Man)2 (PP-Dol)1. GDP-D-mannose + G00003 <=> GDP + G00004 (R05973, EC 2.4.1.132). Catalysed by alpha-1,3/alpha-1,6-mannosyltransferase: ALG2 (106852514).
5) (GlcNAc)2 (Man)2 (PP-Dol)1 <=> (GlcNAc)2 (Man)3 (PP-Dol)1. GDP-D-mannose + G00004 <=> GDP + G00005 (R06238, EC 2.4.1.257). Catalysed by alpha-1,3/alpha-1,6-mannosyltransferase: ALG2.
6) (GlcNAc)2 (Man)3 (PP-Dol)1 <=> (GlcNAc)2 (Man)4 (PP-Dol)1. G00005 + GDP-D-mannose <=> G10526 + GDP (R06127, EC 2.4.1.131). Catalysed by alpha-1,2-mannosyltransferase: ALG11 (106848747).
7) (GlcNAc)2 (Man)4 (PP-Dol)1 <=> (GlcNAc)2 (Man)5 (PP-Dol)1. G10526 + GDP-D-mannose <=> G00006 + GDP (R06128, EC 2.4.1.131). Catalysed by alpha-1,2-mannosyltransferase: ALG11.
8) (GlcNAc)2 (Man)5 (PP-Dol)1 <=> (GlcNAc)2 (Man)6 (PP-Dol)1. Dolichyl phosphate D-mannose + G00006 <=> Dolichyl phosphate + G10595 (R06258, EC 2.4.1.258). Catalysed by alpha-1,3-mannosyltransferase: ALG3 (106850402).
9) (GlcNAc)2 (Man)6 (PP-Dol)1 <=> (GlcNAc)2 (Man)7 (PP-Dol)1. Dolichyl phosphate D-mannose + G10595 <=> Dolichyl phosphate + G10596 (R06259, EC 2.4.1.259). Catalysed by alpha-1,2-mannosyltransferase: ALG9 (106858188).

The pathway described above: Metabolic pathways - Sturnus vulgaris (common starling)
KEGG pathway svg01100
Class: Pathway map
